BPE_RA6 (Devlin-Moyer/macaw): Amino sugar and nucleotide sugar metabolism
Organism: an organism or community that the file does not name
24 reactions and 21 genes.

1. chitobiose N-acetylglucosaminohydrolase, EC 3.2.1.52
   H2O + Chitobiose <-> 2 N-Acetyl-D-glucosamine  (system)
   Genes: BP2080

2. ATP:N-acetyl-D-glucosamine 1-phosphotransferase, EC 2.7.1.162, 2.7.1.-
   ATP + N-Acetyl-D-glucosamine -> ADP + N-Acetyl-alpha-D-glucosamine 1-phosphate  (system)
   Genes: BP3328

3. UTP:N-acetyl-alpha-D-glucosamine-1-phosphate uridylyltransferase, EC 2.7.7.23
   UTP + N-Acetyl-alpha-D-glucosamine 1-phosphate <-> Diphosphate + UDP-N-acetyl-alpha-D-glucosamine  (system)
   Genes: BP3730

4. UDP-N-acetyl-D-glucosamine 4-epimerase, EC 5.1.3.2, 5.1.3.7
   UDP-N-acetyl-alpha-D-glucosamine <-> UDP-N-acetyl-D-galactosamine  (system)
   Genes: BP1630 or BP3149

5. rxn04703, EC 1.1.1.-
   H2O + 2 NAD+ + UDP-N-acetyl-D-galactosamine -> 2 NADH + 2 H+ + UDP-N-acetyl-D-galactosaminuronic acid  (system)
   Genes: BP3150 or BP1629

6. UDP-N-acetyl-D-glucosamine 2-epimerase, EC 5.1.3.14
   UDP-N-acetyl-alpha-D-glucosamine <-> UDP-N-acetyl-D-mannosamine  (system)
   Genes: BP0090

7. Phosphoenolpyruvate:UDP-N-acetyl-D-glucosamine 1-carboxyvinyl-transferase, EC 2.5.1.7
   UDP-N-acetyl-alpha-D-glucosamine + Phosphoenolpyruvate <-> Orthophosphate + UDP-N-acetyl-3-(1-carboxyvinyl)-D-glucosamine  (system)
   Genes: BP3766

8. UDP-N-acetylmuramate:NADP+ oxidoreductase, EC 1.3.1.98
   NAD+ + UDP-N-acetylmuramate <-> NADH + H+ + UDP-N-acetyl-3-(1-carboxyvinyl)-D-glucosamine  (system)
   Genes: BP2510

9. UDP-N-acetylmuramate:NADP+ oxidoreductase, EC 1.3.1.98
   NADP+ + UDP-N-acetylmuramate <-> NADPH + H+ + UDP-N-acetyl-3-(1-carboxyvinyl)-D-glucosamine  (system)
   Genes: BP2510

10. UDP-N-acetylglucosamine hydro-lyase (inverting; UDP-2-acetamido-2,6-dideoxy-beta-L-arabino-hexos-4-ulose-forming), EC 4.2.1.115
   UDP-N-acetyl-alpha-D-glucosamine -> H2O + UDP-2-acetamido-2,6-dideoxy-beta-L-arabino-hexos-4-ulose  (system)
   Genes: BP0082

11. Acetyl-CoA:D-glucosamine-1-phosphate N-acetyltransferase, EC 2.3.1.157
   Acetyl-CoA + alpha-D-Glucosamine 1-phosphate <-> CoA + N-Acetyl-alpha-D-glucosamine 1-phosphate  (system)
   Genes: BP3730

12. UDP-glucuronate 4-epimerase, EC 5.1.3.6
   UDP-glucuronate <-> UDP-D-galacturonate  (system)
   Genes: BP0665

13. D-Glucosamine 1-phosphate 1,6-phosphomutase;, EC 5.4.2.10
   alpha-D-Glucosamine 1-phosphate <-> D-Glucosamine 6-phosphate  (system)
   Genes: BP1075

14. CDP-4-dehydro-3,6-dideoxy-D-glucose:NAD+ 3-oxydoreductase, EC 1.17.1.1
   NADH + H+ + CDP-4-dehydro-6-deoxy-D-glucose -> H2O + NAD+ + CDP-4-dehydro-3,6-dideoxy-D-glucose  (system)
   Genes: BP1817 or BP0362

15. CDP-4-dehydro-3,6-dideoxy-D-glucose:NADP+ 3-oxydoreductase, EC 1.17.1.1
   NADPH + H+ + CDP-4-dehydro-6-deoxy-D-glucose -> H2O + NADP+ + CDP-4-dehydro-3,6-dideoxy-D-glucose  (system)
   Genes: BP1817 or BP0362

16. rxn07474, EC 2.6.1.87
   L-Glutamate + UDP-L-Ara4O -> 2-Oxoglutarate + UDP-L-Ara4N  (system)
   Genes: BP0088

17. UDP-4-deoxy-4-formamido-L-arabinose:undecaprenyl-phosphate 4-deoxy-4-formamido-L-arabinosyltransferase, EC 2.4.2.53
   UDP-L-Ara4FN + di-trans,poly-cis-Undecaprenyl phosphate -> UDP + Undecaprenyl phosphate alpha-L-Ara4FN  (system)
   Genes: BP0399

18. UDP-N-acetyl-2-amino-2-deoxy-alpha-D-glucuronate:NAD+ 3-oxidoreductase, EC 1.1.1.335
   NAD+ + UDP-N-acetyl-2-amino-2-deoxy-D-glucuronate -> NADH + H+ + UDP-2-acetamido-2-deoxy-alpha-D-ribo-hex-3-uluronate  (system)
   Genes: BP0093

19. UDP-2-acetamido-3-amino-2,3-dideoxy-alpha-D-glucuronate:2-oxoglutarate aminotransferase, EC 2.6.1.98
   L-Glutamate + UDP-2-acetamido-2-deoxy-alpha-D-ribo-hex-3-uluronate -> 2-Oxoglutarate + UDP-2-acetamido-3-amino-2,3-dideoxy-alpha-D-glucuronate  (system)
   Genes: BP0091

20. acetyl-CoA:UDP-2-acetamido-3-amino-2,3-dideoxy-alpha-D-glucuronate 3-N-acetyltransferase, EC 2.3.1.201
   Acetyl-CoA + UDP-2-acetamido-3-amino-2,3-dideoxy-alpha-D-glucuronate -> CoA + UDP-2,3-diacetamido-2,3-dideoxy-alpha-D-glucuronate  (system)
   Genes: BP0092

21. 2,3-diacetamido-2,3-dideoxy-alpha-D-glucuronate 2-epimerase, EC 5.1.3.23
   UDP-2,3-diacetamido-2,3-dideoxy-alpha-D-glucuronate -> UDP-2,3-diacetamido-2,3-dideoxy-alpha-D-mannuronate  (system)
   Genes: BP0090

22. GDP-4-amino-4,6-dideoxy-alpha-D-mannose:2-oxoglutarate aminotransferase, EC 2.6.1.102
   L-Glutamate + GDP-4-dehydro-6-deoxy-D-mannose -> 2-Oxoglutarate + GDP-4-amino-4,6-dideoxy-alpha-D-mannose  (system)
   Genes: BP0088

23. ATP:N-acetylmuramate 1-phosphotransferase, EC 2.7.1.-
   ATP + N-Acetylmuramate <-> ADP + N-Acetylmuramic acid alpha-1-phosphate  (system)
   Genes: BP3328

24. UTP:N-acetyl-alpha-D-muramate-1-phosphate uridylyltransferase, EC 2.7.7.-
   UTP + N-Acetylmuramic acid alpha-1-phosphate <-> Diphosphate + UDP-N-acetylmuramate  (system)
   Genes: BP3327

Genes: BP2080, BP3730, BP1630, BP3149, BP0090, BP3766, BP0665, BP1075, BP2510, BP1817, BP0362, BP3150, BP1629, BP0088, BP0399, BP3328, BP0082, BP0092, BP0093, BP0091, BP3327